inosine 5'-phosphate degradation in an organism or community that the file does not name
Subsystem of GCA_029023865.1 (dienerlab/2026_strain_course), a genome-scale metabolic model of an organism or community that the file does not name. It holds 28 reactions and 4 genes.

- H2O + AMP => Phosphate + Adenosine in the cytosol. Adenosine 5'-monophosphate phosphohydrolase (EC 3.1.3.5), encoded by CP118969_1_1144. KEGG R00183; MetaNetX MNXR102037.
- Phosphate + Adenosine <=> Adenine + Ribose 1-phosphate in the cytosol. Adenosine:phosphate alpha-D-ribosyltransferase (EC 2.4.2.1), encoded by CP118969_1_1590. KEGG R01561; MetaNetX MNXR103343.
- Phosphate + Deoxyadenosine <=> Adenine + deoxyribose-1-phosphate in the cytosol. Deoxyadenosine:orthophosphate ribosyltransferase (EC 2.4.2.1), encoded by CP118969_1_1590. KEGG R02557; MetaNetX MNXR103344.
- Phosphate + Deoxyguanosine <=> Guanine + deoxyribose-1-phosphate in the cytosol. Deoxyguanosine:orthophosphate ribosyltransferase (EC 2.4.2.1), encoded by CP118969_1_1590 or CP118969_1_995. KEGG R01969; MetaNetX MNXR103346.
- Phosphate + Guanosine <=> Ribose 1-phosphate + Guanine in the cytosol. guanosine:phosphate alpha-D-ribosyltransferase (EC 2.4.2.1), encoded by CP118969_1_1590. KEGG R02147; MetaNetX MNXR103345.
- Phosphate + Inosine <=> Ribose 1-phosphate + HYXN in the cytosol. inosine:phosphate alpha-D-ribosyltransferase (EC 2.4.2.1), encoded by CP118969_1_1590. KEGG R01863; MetaNetX MNXR103347.
- Phosphate + Deoxyinosine <=> HYXN + deoxyribose-1-phosphate in the cytosol. Deoxyinosine:orthophosphate ribosyltransferase (EC 2.4.2.1), encoded by CP118969_1_1590 or CP118969_1_995. KEGG R02748; MetaNetX MNXR103348.
- Phosphate + Deoxyuridine <=> Uracil + deoxyribose-1-phosphate in the cytosol. deoxyuridine:orthophosphate 2-deoxy-D-ribosyltransferase (EC 2.4.2.1), encoded by CP118969_1_1590 or CP118969_1_995. KEGG R02484; MetaNetX MNXR97818.
- Phosphate + Nebularine <=> Ribose 1-phosphate + Purine in the cytosol. purine-nucleoside:phosphate ribosyltransferase (EC 2.4.2.1), encoded by CP118969_1_1590. KEGG R08368; MetaNetX MNXR103350.
- H2O + CMP => Phosphate + Cytidine in the cytosol. Cytidine-5'-monophosphate phosphohydrolase (EC 3.1.3.5), encoded by CP118969_1_1144. KEGG R00511; MetaNetX MNXR102034.
- H2O + UMP => Phosphate + Uridine in the cytosol. Uridine 5'-monophosphate phosphohydrolase (EC 3.1.3.5), encoded by CP118969_1_1144. KEGG R00963; MetaNetX MNXR102032.
- H2O + IMP => Phosphate + Inosine in the cytosol. Inosine 5'-monophosphate phosphohydrolase (EC 3.1.3.5), encoded by CP118969_1_1144. KEGG R01126; MetaNetX MNXR102030.
- H2O + NAD + IMP <=> H+ + NADH + XMP in the cytosol. IMP:NAD+ oxidoreductase (EC 1.1.1.205), encoded by CP118969_1_224. KEGG R01130; MetaNetX MNXR100830.
- H2O + XMP => Phosphate + Xanthosine in the cytosol. Xanthosine 5'-phosphate phosphohydrolase (EC 3.1.3.5), encoded by CP118969_1_1144. KEGG R02719; MetaNetX MNXR102029.
- Phosphate + Xanthosine => Ribose 1-phosphate + XAN in the cytosol. Xanthosine:orthophosphate ribosyltransferase (EC 2.4.2.1), encoded by CP118969_1_1590. KEGG R02297; MetaNetX MNXR103349.
- H2O + GMP => Phosphate + Guanosine in the cytosol. Guanosine 5'-monophosphate phosphohydrolase (EC 3.1.3.5), encoded by CP118969_1_1144. KEGG R01227; MetaNetX MNXR100381.
- H2O + dTMP => Phosphate + Thymidine in the cytosol. Thymidylate 5'-phosphohydrolase (EC 3.1.3.5), encoded by CP118969_1_1144. KEGG R01569; MetaNetX MNXR102035.
- H2O + dCMP => Phosphate + Deoxycytidine in the cytosol. 2'-Deoxycytidine 5'-monophosphate phosphohydrolase (EC 3.1.3.5), encoded by CP118969_1_1144. KEGG R01664; MetaNetX MNXR102033.
- H2O + dGMP => Phosphate + Deoxyguanosine in the cytosol. 2'-Deoxyguanosine 5'-monophosphate phosphohydrolase (EC 3.1.3.5), encoded by CP118969_1_1144. KEGG R01968; MetaNetX MNXR102038.
- H2O + dAMP => Phosphate + Deoxyadenosine in the cytosol. 2'-Deoxyadenosine 5'-monophosphate phosphohydrolase (EC 3.1.3.5), encoded by CP118969_1_1144. KEGG R02088; MetaNetX MNXR102036.
- H2O + dUMP => Phosphate + Deoxyuridine in the cytosol. 2'-Deoxyuridine 5'-monophosphate phosphohydrolase (EC 3.1.3.5), encoded by CP118969_1_1144. KEGG R02102; MetaNetX MNXR102028.
- H2O + Nicotinamide ribonucleotide => Phosphate + N-Ribosylnicotinamide in the cytosol. Nicotinamide ribonucleotide phosphohydrolase (EC 3.1.3.5), encoded by CP118969_1_1144. KEGG R02323; MetaNetX MNXR101970.
- Phosphate + N-Ribosylnicotinamide => H+ + Ribose 1-phosphate + Nicotinamide in the cytosol. N-Ribosylnicotinamide:orthophosphate ribosyltransferase (EC 2.4.2.1), encoded by CP118969_1_1590. KEGG R02294; MetaNetX MNXR103048.
- H2O + Nicotinate ribonucleotide => Phosphate + Nicotinate D-ribonucleoside in the cytosol. Nicotinate D-ribonucleotide phosphohydrolase (EC 3.1.3.5), encoded by CP118969_1_1144. KEGG R03346; MetaNetX MNXR102027.
- Phosphate + Nicotinate D-ribonucleoside => H+ + Ribose 1-phosphate + Niacin in the cytosol. Nicotinate D-ribonucleoside:orthophosphate ribosyltransferase (EC 2.4.2.1), encoded by CP118969_1_1590. KEGG R02295; MetaNetX MNXR102011.
- H2O + 5'-Ribonucleotide => Phosphate + H+ + Ribonucleoside in the cytosol. 5'-ribonucleotide phosphohydrolase (EC 3.1.3.5), encoded by CP118969_1_1144. KEGG R07297; MetaNetX MNXR110972.
- H2O + dIMP => Phosphate + Deoxyinosine in the cytosol. 5'-nucleotidase (dIMP) (EC 3.1.3.5), encoded by CP118969_1_1144.
- H2O + NAD + 6-Thioinosine 5'-monophosphate <=> H+ + NADH + 6-Thioxanthine 5'-monophosphate in the cytosol. 6-thioinosine 5'-monophosphate:NAD+ oxidoreductase (EC 1.1.1.205), encoded by CP118969_1_224. KEGG R08240; MetaNetX MNXR95106.

Genes: CP118969_1_1144, CP118969_1_224, CP118969_1_1590, CP118969_1_995